One subsystem of blankName (QuantitativeBiology/ai-hackathon-humangem), a genome-scale metabolic model of Homo sapiens: 4157 reactions and 563 genes (part 7 of 21).

- cysteine [extracellular] + leucine [cytosol] + Na+ [extracellular] => cysteine [cytosol] + leucine [extracellular] + Na+ [cytosol]. MAR05715, encoded by SLC7A6. PMID 14770309, 14770310. MetaNetX MNXR105724.
- cysteine [cytosol] + Na+ [extracellular] + tyrosine [extracellular] => cysteine [extracellular] + Na+ [cytosol] + tyrosine [cytosol]. MAR05699, encoded by SLC7A6. PMID 14770309, 14770310. MetaNetX MNXR105711.
- cysteine [extracellular] + Na+ [extracellular] + proline [cytosol] => cysteine [cytosol] + Na+ [cytosol] + proline [extracellular]. MAR05716, encoded by SLC7A6. PMID 14770309, 14770310. MetaNetX MNXR105725.
- cysteine [cytosol] + leucine [extracellular] + Na+ [extracellular] => cysteine [extracellular] + leucine [cytosol] + Na+ [cytosol]. MAR05730, encoded by SLC7A6. PMID 14770309, 14770310. MetaNetX MNXR105737.
- cysteine [extracellular] + Na+ [extracellular] + valine [cytosol] => cysteine [cytosol] + Na+ [cytosol] + valine [extracellular]. MAR05718, encoded by SLC7A6. PMID 14770309, 14770310. MetaNetX MNXR105726.
- cysteine [cytosol] + Na+ [extracellular] + proline [extracellular] => cysteine [extracellular] + Na+ [cytosol] + proline [cytosol]. MAR05745, encoded by SLC7A6. PMID 14770309, 14770310. MetaNetX MNXR105752.
- cysteine [extracellular] + Na+ [extracellular] + threonine [cytosol] => cysteine [cytosol] + Na+ [cytosol] + threonine [extracellular]. MAR05719, encoded by SLC7A6 or SLC1A5 or SLC1A4 or SLC7A11. PMID 14770309, 14770310. MetaNetX MNXR97015.
- cysteine [cytosol] + Na+ [extracellular] + valine [extracellular] => cysteine [extracellular] + Na+ [cytosol] + valine [cytosol]. MAR05775, encoded by SLC7A6. PMID 14770309, 14770310. MetaNetX MNXR105777.
- cysteine [extracellular] + homoserine [cytosol] + Na+ [extracellular] => cysteine [cytosol] + homoserine [extracellular] + Na+ [cytosol]. MAR05720, encoded by SLC7A6. PMID 14770309, 14770310. MetaNetX MNXR105727.
- cysteine [cytosol] + Na+ [extracellular] + threonine [extracellular] => cysteine [extracellular] + Na+ [cytosol] + threonine [cytosol]. MAR05790, encoded by SLC7A6 or SLC1A5 or SLC1A4. PMID 14770309, 14770310. MetaNetX MNXR104838.
- cysteine [extracellular] + isoleucine [cytosol] + Na+ [extracellular] => cysteine [cytosol] + isoleucine [extracellular] + Na+ [cytosol]. MAR05721, encoded by SLC7A6. PMID 14770309, 14770310. MetaNetX MNXR105728.
- cysteine [cytosol] + homoserine [extracellular] + Na+ [extracellular] => cysteine [extracellular] + homoserine [cytosol] + Na+ [cytosol]. MAR05805, encoded by SLC7A6. PMID 14770309, 14770310. MetaNetX MNXR105802.
- cysteine [extracellular] + lysine [cytosol] + Na+ [extracellular] => cysteine [cytosol] + lysine [extracellular] + Na+ [cytosol]. MAR05867, encoded by SLC7A6. PMID 14770309, 14770310. MetaNetX MNXR105863.
- cysteine [cytosol] + isoleucine [extracellular] + Na+ [extracellular] => cysteine [extracellular] + isoleucine [cytosol] + Na+ [cytosol]. MAR05820, encoded by SLC7A6. PMID 14770309, 14770310. MetaNetX MNXR105817.
- cysteine [extracellular] + Na+ [extracellular] + ornithine [cytosol] => cysteine [cytosol] + Na+ [cytosol] + ornithine [extracellular]. MAR05869, encoded by SLC7A6. PMID 14770309, 14770310. MetaNetX MNXR105865.
- cysteine [cytosol] + lysine [extracellular] => cysteine [extracellular] + lysine [cytosol]. MAR05915, encoded by SLC7A9 and SLC7A6 and SLC3A1. PMID 14770309, 14770310. MetaNetX MNXR105911.
- cysteine [extracellular] + histidine [cytosol] + Na+ [extracellular] => cysteine [cytosol] + histidine [extracellular] + Na+ [cytosol]. MAR05870, encoded by SLC7A6. PMID 14770309, 14770310. MetaNetX MNXR105866.
- cysteine [cytosol] + ornithine [extracellular] => cysteine [extracellular] + ornithine [cytosol]. MAR05947, encoded by SLC7A9 and SLC7A6 and SLC3A1. PMID 14770309, 14770310. MetaNetX MNXR105942.
- cysteine [extracellular] + Na+ [extracellular] => cysteine [cytosol] + Na+ [cytosol]. MAR06377, encoded by SLC6A15 or SLC1A5 or SLC1A4 or SLC38A4 or SLC6A19. PMID 12845534, 10823827, 11452978, 15632147. MetaNetX MNXR97028.
- cysteine [cytosol] + histidine [extracellular] => cysteine [extracellular] + histidine [cytosol]. MAR05963, encoded by SLC7A9 and SLC7A6 and SLC3A1. PMID 14770309, 14770310. MetaNetX MNXR105957.
- chloride [extracellular] + cysteine [extracellular] + 2 Na+ [extracellular] => chloride [cytosol] + cysteine [cytosol] + 2 Na+ [cytosol]. MAR09599, encoded by SLC6A9 or SLC6A14.
- cysteine [cytosol] => cysteine [mitochondria]. MAR05121, no gene assigned. PMID 911815, 12930836, 16288981. MetaNetX MNXR97029.
- cysteine [extracellular] + H+ [cytosol] + Na+ [extracellular] <=> cysteine [cytosol] + H+ [extracellular] + Na+ [cytosol]. Transport of L-Cysteine with Symport of Sodium And Antiport of Proton by Snat5 Transporter, encoded by SLC38A5. PMID 12845534, 4652039, 18195088. MetaNetX MNXR97010.
- chloride [extracellular] + cysteine [extracellular] + Na+ [extracellular] => chloride [cytosol] + cysteine [cytosol] + Na+ [cytosol]. Cysteine Transport by B0At3, encoded by CLTRN and SLC6A18.
- glutamine [extracellular] + histidine [cytosol] + Na+ [extracellular] => glutamine [cytosol] + histidine [extracellular] + Na+ [cytosol]. MAR05840, encoded by SLC7A6. PMID 14770309, 14770310. MetaNetX MNXR105837.
- glutamine [cytosol] + leucine [extracellular] + Na+ [extracellular] => glutamine [extracellular] + leucine [cytosol] + Na+ [cytosol]. MAR05724, encoded by SLC7A6. PMID 14770309, 14770310. MetaNetX MNXR105731.
- glutamine [extracellular] + leucine [cytosol] + Na+ [extracellular] => glutamine [cytosol] + leucine [extracellular] + Na+ [cytosol]. MAR05625, encoded by SLC7A6 or SLC7A5. PMID 14770309, 14770310. MetaNetX MNXR105644.
- glutamine [cytosol] + Na+ [extracellular] + proline [extracellular] => glutamine [extracellular] + Na+ [cytosol] + proline [cytosol]. MAR05739, encoded by SLC7A6. PMID 14770309, 14770310. MetaNetX MNXR105746.
- glutamine [extracellular] + Na+ [extracellular] + proline [cytosol] => glutamine [cytosol] + Na+ [cytosol] + proline [extracellular]. MAR05626, encoded by SLC7A6 or SLC7A5. PMID 14770309, 14770310. MetaNetX MNXR105645.
- glutamine [cytosol] + Na+ [extracellular] + valine [extracellular] => glutamine [extracellular] + Na+ [cytosol] + valine [cytosol]. MAR05769, encoded by SLC7A6. PMID 14770309, 14770310. MetaNetX MNXR105771.
- glutamine [extracellular] + Na+ [extracellular] + valine [cytosol] => glutamine [cytosol] + Na+ [cytosol] + valine [extracellular]. MAR05628, encoded by SLC7A6 or SLC7A5. PMID 14770309, 14770310. MetaNetX MNXR105646.
- glutamine [cytosol] + Na+ [extracellular] + threonine [extracellular] => glutamine [extracellular] + Na+ [cytosol] + threonine [cytosol]. MAR05784, encoded by SLC7A6 or SLC1A5. PMID 14770309, 14770310. MetaNetX MNXR104839.
- glutamine [extracellular] + Na+ [extracellular] + threonine [cytosol] => glutamine [cytosol] + Na+ [cytosol] + threonine [extracellular]. MAR05629, encoded by SLC7A6 or SLC1A5. PMID 14770309, 14770310. MetaNetX MNXR100255.
- glutamine [cytosol] + homoserine [extracellular] + Na+ [extracellular] => glutamine [extracellular] + homoserine [cytosol] + Na+ [cytosol]. MAR05799, encoded by SLC7A6. PMID 14770309, 14770310. MetaNetX MNXR105796.
- glutamine [extracellular] + homoserine [cytosol] + Na+ [extracellular] => glutamine [cytosol] + homoserine [extracellular] + Na+ [cytosol]. MAR05630, encoded by SLC7A6 or SLC7A5. PMID 14770309, 14770310. MetaNetX MNXR105647.
- glutamine [cytosol] + isoleucine [extracellular] + Na+ [extracellular] => glutamine [extracellular] + isoleucine [cytosol] + Na+ [cytosol]. MAR05814, encoded by SLC7A6. PMID 14770309, 14770310. MetaNetX MNXR105811.
- glutamine [extracellular] + isoleucine [cytosol] + Na+ [extracellular] => glutamine [cytosol] + isoleucine [extracellular] + Na+ [cytosol]. MAR05631, encoded by SLC7A6 or SLC7A5. PMID 14770309, 14770310. MetaNetX MNXR105648.
- glutamine [cytosol] + lysine [extracellular] => glutamine [extracellular] + lysine [cytosol]. MAR05909, encoded by SLC7A9 and SLC7A6 and SLC3A1. PMID 14770309, 14770310. MetaNetX MNXR105905.
- glutamine [extracellular] + lysine [cytosol] + Na+ [extracellular] => glutamine [cytosol] + lysine [extracellular] + Na+ [cytosol]. MAR05837, encoded by SLC7A6. PMID 14770309, 14770310. MetaNetX MNXR105834.
- glutamine [cytosol] + ornithine [extracellular] => glutamine [extracellular] + ornithine [cytosol]. MAR05941, encoded by SLC7A9 and SLC7A6 and SLC3A1. PMID 14770309, 14770310. MetaNetX MNXR105936.
- glutamine [extracellular] + Na+ [extracellular] + ornithine [cytosol] => glutamine [cytosol] + Na+ [cytosol] + ornithine [extracellular]. MAR05839, encoded by SLC7A6. PMID 14770309, 14770310. MetaNetX MNXR105836.
- glutamine [cytosol] + histidine [extracellular] => glutamine [extracellular] + histidine [cytosol]. MAR05957, encoded by SLC7A9 and SLC7A6 and SLC3A1. PMID 14770309, 14770310. MetaNetX MNXR105951.
- glutamine [extracellular] + H+ [cytosol] + Na+ [extracellular] <=> glutamine [cytosol] + H+ [extracellular] + Na+ [cytosol]. MAR06380, encoded by SLC38A5 or SLC38A3. PMID 12845534. MetaNetX MNXR100261, MNXR100263.
- D-alanine [cytosol] + glutamine [extracellular] <=> D-alanine [extracellular] + glutamine [cytosol]. MAR07643, encoded by SLC7A10 and SLC3A2. MetaNetX MNXR95685.
- D-alanine [cytosol] + glycine [extracellular] <=> D-alanine [extracellular] + glycine [cytosol]. MAR07644, encoded by SLC7A10 and SLC3A2. MetaNetX MNXR95686.
- D-alanine [extracellular] + H+ [extracellular] => D-alanine [cytosol] + H+ [cytosol]. MAR07645, encoded by SLC36A1. Rhea 28905, 28903; MetaNetX MNXR97135.
- D-alanine [cytosol] => D-alanine [peroxisome]. MAR07646, encoded by SLC36A1. MetaNetX MNXR95702.
- D-alanine [cytosol] + H+ [cytosol] <=> D-alanine [lysosome] + H+ [lysosome]. MAR08688, encoded by SLC36A1. Rhea 28906, 28903; MetaNetX MNXR95702.
- D-alanine [extracellular] => D-alanine [cytosol]. MAR09190, encoded by SLC7A10 and SLC3A2.
- glycine [cytosol] + Na+ [extracellular] + serine [extracellular] => glycine [extracellular] + Na+ [cytosol] + serine [cytosol]. MAR05632, encoded by SLC7A6 or SLC7A5. PMID 14770309, 14770310. MetaNetX MNXR105649.
- glycine [extracellular] + Na+ [extracellular] + serine [cytosol] => glycine [cytosol] + Na+ [cytosol] + serine [extracellular]. MAR05589, encoded by SLC7A6 or SLC7A5. PMID 14770309, 14770310. MetaNetX MNXR105616.
- glycine [cytosol] + methionine [extracellular] + Na+ [extracellular] => glycine [extracellular] + methionine [cytosol] + Na+ [cytosol]. MAR05647, encoded by SLC7A6 or SLC7A5. PMID 14770309, 14770310. MetaNetX MNXR105659.
- glycine [extracellular] + methionine [cytosol] + Na+ [extracellular] => glycine [cytosol] + methionine [extracellular] + Na+ [cytosol]. MAR05590, encoded by SLC7A6 or SLC7A5. PMID 14770309, 14770310. MetaNetX MNXR105617.
- glycine [cytosol] + Na+ [extracellular] + tryptophan [extracellular] => glycine [extracellular] + Na+ [cytosol] + tryptophan [cytosol]. MAR05662, encoded by SLC7A6 or SLC7A5. PMID 14770309, 14770310. MetaNetX MNXR105674.
- glycine [extracellular] + Na+ [extracellular] + tryptophan [cytosol] => glycine [cytosol] + Na+ [cytosol] + tryptophan [extracellular]. MAR05591, encoded by SLC7A6 or SLC7A5. PMID 14770309, 14770310. MetaNetX MNXR105618.
- glycine [cytosol] + Na+ [extracellular] + phenylalanine [extracellular] => glycine [extracellular] + Na+ [cytosol] + phenylalanine [cytosol]. MAR05677, encoded by SLC7A6. PMID 14770309, 14770310. MetaNetX MNXR105689.
- glycine [extracellular] + Na+ [extracellular] + phenylalanine [cytosol] => glycine [cytosol] + Na+ [cytosol] + phenylalanine [extracellular]. MAR05592, encoded by SLC7A6 or SLC7A5. PMID 14770309, 14770310. MetaNetX MNXR105619.
- glycine [cytosol] + Na+ [extracellular] + tyrosine [extracellular] => glycine [extracellular] + Na+ [cytosol] + tyrosine [cytosol]. MAR05692, encoded by SLC7A6. PMID 14770309, 14770310. MetaNetX MNXR105704.
- glycine [extracellular] + Na+ [extracellular] + tyrosine [cytosol] => glycine [cytosol] + Na+ [cytosol] + tyrosine [extracellular]. MAR05593, encoded by SLC7A6 or SLC7A5. PMID 14770309, 14770310. MetaNetX MNXR105620.
- glycine [cytosol] + leucine [extracellular] + Na+ [extracellular] => glycine [extracellular] + leucine [cytosol] + Na+ [cytosol]. MAR05722, encoded by SLC7A6. PMID 14770309, 14770310. MetaNetX MNXR105729.
- glycine [extracellular] + leucine [cytosol] + Na+ [extracellular] => glycine [cytosol] + leucine [extracellular] + Na+ [cytosol]. MAR05595, encoded by SLC7A6 or SLC7A5. PMID 14770309, 14770310. MetaNetX MNXR105622.
- glycine [cytosol] + Na+ [extracellular] + proline [extracellular] => glycine [extracellular] + Na+ [cytosol] + proline [cytosol]. MAR05737, encoded by SLC7A6. PMID 14770309, 14770310. MetaNetX MNXR105744.
- glycine [extracellular] + Na+ [extracellular] + proline [cytosol] => glycine [cytosol] + Na+ [cytosol] + proline [extracellular]. MAR05596, encoded by SLC7A6 or SLC7A5. PMID 14770309, 14770310. MetaNetX MNXR105623.
- glycine [cytosol] + Na+ [extracellular] + valine [extracellular] => glycine [extracellular] + Na+ [cytosol] + valine [cytosol]. MAR05767, encoded by SLC7A6. PMID 14770309, 14770310. MetaNetX MNXR105769.
- glycine [extracellular] + Na+ [extracellular] + valine [cytosol] => glycine [cytosol] + Na+ [cytosol] + valine [extracellular]. MAR05598, encoded by SLC7A6 or SLC7A5. PMID 14770309, 14770310. MetaNetX MNXR105625.
- glycine [cytosol] + Na+ [extracellular] + threonine [extracellular] => glycine [extracellular] + Na+ [cytosol] + threonine [cytosol]. MAR05782, encoded by SLC7A6. PMID 14770309, 14770310. MetaNetX MNXR105784.
- glycine [extracellular] + Na+ [extracellular] + threonine [cytosol] => glycine [cytosol] + Na+ [cytosol] + threonine [extracellular]. MAR05599, encoded by SLC7A6 or SLC7A5. PMID 14770309, 14770310. MetaNetX MNXR105626.
- glycine [cytosol] + homoserine [extracellular] + Na+ [extracellular] => glycine [extracellular] + homoserine [cytosol] + Na+ [cytosol]. MAR05797, encoded by SLC7A6. PMID 14770309, 14770310. MetaNetX MNXR105794.
- glycine [extracellular] + homoserine [cytosol] + Na+ [extracellular] => glycine [cytosol] + homoserine [extracellular] + Na+ [cytosol]. MAR05600, encoded by SLC7A6 or SLC7A5. PMID 14770309, 14770310. MetaNetX MNXR105627.
- glycine [cytosol] + isoleucine [extracellular] + Na+ [extracellular] => glycine [extracellular] + isoleucine [cytosol] + Na+ [cytosol]. MAR05812, encoded by SLC7A6. PMID 14770309, 14770310. MetaNetX MNXR105809.
- glycine [extracellular] + isoleucine [cytosol] + Na+ [extracellular] => glycine [cytosol] + isoleucine [extracellular] + Na+ [cytosol]. MAR05601, encoded by SLC7A6 or SLC7A5. PMID 14770309, 14770310. MetaNetX MNXR105628.
- glycine [cytosol] + lysine [extracellular] => glycine [extracellular] + lysine [cytosol]. MAR05907, encoded by SLC7A9 and SLC7A6 and SLC3A1. PMID 14770309, 14770310. MetaNetX MNXR105903.
- glycine [extracellular] + lysine [cytosol] + Na+ [extracellular] => glycine [cytosol] + lysine [extracellular] + Na+ [cytosol]. MAR05827, encoded by SLC7A6. PMID 14770309, 14770310. MetaNetX MNXR105824.
- glycine [cytosol] + ornithine [extracellular] => glycine [extracellular] + ornithine [cytosol]. MAR05939, encoded by SLC7A9 and SLC7A6 and SLC3A1. PMID 14770309, 14770310. MetaNetX MNXR105935.
- glycine [extracellular] + Na+ [extracellular] + ornithine [cytosol] => glycine [cytosol] + Na+ [cytosol] + ornithine [extracellular]. MAR05829, encoded by SLC7A6. PMID 14770309, 14770310. MetaNetX MNXR105826.
- glycine [cytosol] + histidine [extracellular] => glycine [extracellular] + histidine [cytosol]. MAR05955, encoded by SLC7A9 and SLC7A6 and SLC3A1. PMID 14770309, 14770310. MetaNetX MNXR105949.
- glycine [extracellular] + H+ [extracellular] => glycine [cytosol] + H+ [cytosol]. MAR06371, encoded by SLC36A1 or SLC36A4 or SLC36A3 or SLC36A2. PMID 12748860. Rhea 28901, 28899; MetaNetX MNXR100368.
- ATP [cytosol] + 3 glycine [cytosol] + H2O [cytosol] => ADP [cytosol] + 3 glycine [extracellular] + H+ [cytosol] + Pi [cytosol]. MAR07737, encoded by SLC32A1. MetaNetX MNXR100366.
- D-serine [cytosol] + glycine [extracellular] <=> D-serine [extracellular] + glycine [cytosol]. MAR08734, encoded by SLC7A10 and SLC3A2. MetaNetX MNXR104337.
- D-serine [cytosol] + glutamine [extracellular] <=> D-serine [extracellular] + glutamine [cytosol]. MAR08733, encoded by SLC7A10 and SLC3A2. MetaNetX MNXR104336.
- D-serine [extracellular] => D-serine [cytosol]. MAR09191, encoded by SLC7A10 and SLC3A2. Rhea 29457, 29455.
- glutamine [cytosol] + H+ [inner mitochondria] => glutamine [mitochondria] + H+ [mitochondria]. MAR05101, no gene assigned. PMID 11004451, 2015813. MetaNetX MNXR100259.
- glutamine [mitochondria] + H+ [inner mitochondria] => glutamine [cytosol] + H+ [mitochondria]. MAR05102, no gene assigned. MetaNetX MNXR100259.
- glutamine [cytosol] => glutamine [mitochondria]. L-Glutamine Transport via Electroneutral Transporter, no gene assigned. MetaNetX MNXR100259.
- glycine [cytosol] <=> glycine [mitochondria]. MAR05124, encoded by SLC25A38. PMID 27476175. MetaNetX MNXR100371.
- glycine [cytosol] <=> glycine [peroxisome]. MAR03848, no gene assigned. MetaNetX MNXR100371.
- glycine [lysosome] + H+ [lysosome] <=> glycine [cytosol] + H+ [cytosol]. Transport of Glycine   via Proton Symport, Reversible, Lysosomal (EC 2.7.1.31), encoded by SLC36A1. PMID 11390972, 11959859. Rhea 28902, 28899; MetaNetX MNXR100368.
- ATP [cytosol] + glycine [cytosol] + H2O [cytosol] => ADP [cytosol] + glycine [extracellular] + H+ [cytosol] + Pi [cytosol]. Secretion of Glycine  via Secretory Vesicle (ATP Driven), encoded by SLC32A1. PMID 12750892, 15383652. MetaNetX MNXR100366.
- glycine [extracellular] + H+ [cytosol] + Na+ [extracellular] => glycine [cytosol] + H+ [extracellular] + Na+ [cytosol]. MAR09606, encoded by SLC38A5.
- H2O + Glycyl-Glycine <=> 2 glycine in the cytosol. Hydrolysis of Glycylycine for Uptake, encoded by CNDP2 or CNDP1. PMID 6993048, 4652039, 4919261, 20178671, 12473676. MetaNetX MNXR100345.
- H2O + Glycylsarcosine <=> glycine + sarcosine in the cytosol. Hydrolysis of Glycylsarcosine for Uptake, encoded by TPP1. PMID 6746633, 4778946, 7171621, 3293467. MetaNetX MNXR100361.
- H2O + L-Prolinylglycine <=> glycine + proline in the cytosol. Hydrolysis of Glycylproline, encoded by PEPD. PMID 15552267. MetaNetX MNXR95829.
- H2O + Leucyl-Glycine <=> glycine + leucine in the cytosol. Hydrolysis of Leucylglycine, no gene assigned. MetaNetX MNXR101042. most probable reaction. added during gap filling.
- H2O + Glycylleucine <=> glycine + leucine in the cytosol. Hydrolysis of Glycylleucine, encoded by DPEP1 or CNDP2. PMID 4074331, 964683. MetaNetX MNXR100349.
- H2O + Glycylproline <=> glycine + proline in the cytosol. Hydrolysis of Prolylglycine, encoded by PEPD. PMID 14580160, 2317925, 18340504, 5817414. MetaNetX MNXR100360.
- proline [cytosol] => proline [extracellular]. MAR05087, encoded by SLC7A2 or SLC7A8 or SLC7A5 or SLC36A1 or SLC7A1 or SLC43A1 or SLC7A7 or SLC7A3 or SLC43A2. PMID 12930836, 16288981, 911815, 10049700, 10574970, 11389679, 11557028, 11564694, 12824232, 14574404. MetaNetX MNXR103211.
- Na+ [extracellular] + proline [extracellular] => Na+ [cytosol] + proline [cytosol]. MAR05322, encoded by SLC6A7 or SLC6A15 or SLC38A1 or SLC38A2 or SLC38A4 or SLC6A20. PMID 12845534, 10823827, 11452978, 15632147. MetaNetX MNXR103197.
- proline [cytosol] + serine [extracellular] <=> proline [extracellular] + serine [cytosol]. MAR05506, encoded by SLC7A5. PMID 14770309, 14770310. MetaNetX MNXR105545.
- methionine [cytosol] + proline [extracellular] <=> methionine [extracellular] + proline [cytosol]. MAR05517, encoded by SLC7A5. PMID 14770309, 14770310. MetaNetX MNXR105555.
- methionine [cytosol] + serine [extracellular] <=> methionine [extracellular] + serine [cytosol]. MAR05500, encoded by SLC7A5. PMID 14770309, 14770310. MetaNetX MNXR105539.
- methionine [cytosol] + tryptophan [extracellular] <=> methionine [extracellular] + tryptophan [cytosol]. MAR05512, encoded by SLC7A5. PMID 14770309, 14770310. MetaNetX MNXR105551.
- methionine [cytosol] + phenylalanine [extracellular] <=> methionine [extracellular] + phenylalanine [cytosol]. MAR05513, encoded by SLC7A5. PMID 14770309, 14770310. MetaNetX MNXR105552.
- methionine [cytosol] + tyrosine [extracellular] <=> methionine [extracellular] + tyrosine [cytosol]. MAR05514, encoded by SLC7A5. PMID 14770309, 14770310. MetaNetX MNXR105553.
- leucine [cytosol] + methionine [extracellular] <=> leucine [extracellular] + methionine [cytosol]. MAR05516, encoded by SLC7A5 and SLC3A2. PMID 14770309, 14770310. MetaNetX MNXR101477.
- leucine [cytosol] <=> leucine [extracellular]. MAR05085, encoded by (SLC7A8 and SLC3A2) or SLC7A2 or SLC7A5 or SLC36A1 or SLC7A1 or SLC43A1 or SLC7A7 or SLC7A3 or SLC43A2. PMID 12930836, 16288981, 911815, 10049700, 10574970, 11389679, 11557028, 11564694, 12824232, 14574404. MetaNetX MNXR101057.
- leucine [extracellular] + Na+ [extracellular] => leucine [cytosol] + Na+ [cytosol]. MAR05315, encoded by SLC7A2 or SLC6A15 or SLC38A1 or SLC38A2 or SLC38A4 or SLC7A1 or SLC7A3 or SLC3A2 or SLC6A19. PMID 12930836, 17322374. MetaNetX MNXR101056.
- leucine [cytosol] + serine [extracellular] <=> leucine [extracellular] + serine [cytosol]. MAR05505, encoded by SLC7A5. PMID 14770309, 14770310. MetaNetX MNXR105544.
- leucine [cytosol] + tryptophan [extracellular] <=> leucine [extracellular] + tryptophan [cytosol]. MAR05526, encoded by SLC7A5. PMID 14770309, 14770310. MetaNetX MNXR105564.
- leucine [cytosol] + phenylalanine [extracellular] <=> leucine [extracellular] + phenylalanine [cytosol]. MAR05535, encoded by SLC7A5 or ABCA1. PMID 14770309, 14770310. MetaNetX MNXR101052.
- leucine [cytosol] + tyrosine [extracellular] <=> leucine [extracellular] + tyrosine [cytosol]. MAR05543, encoded by SLC7A5. PMID 14770309, 14770310. MetaNetX MNXR105574.
- leucine [cytosol] + proline [extracellular] <=> leucine [extracellular] + proline [cytosol]. MAR05557, encoded by SLC7A5. PMID 14770309, 14770310. MetaNetX MNXR105588.
- leucine [cytosol] + valine [extracellular] <=> leucine [extracellular] + valine [cytosol]. MAR05559, encoded by SLC7A5. PMID 14770309, 14770310. MetaNetX MNXR105184.
- leucine [cytosol] + threonine [extracellular] <=> leucine [extracellular] + threonine [cytosol]. MAR05560, encoded by SLC7A5. PMID 14770309, 14770310. MetaNetX MNXR105590.
- homoserine [cytosol] + leucine [extracellular] <=> homoserine [extracellular] + leucine [cytosol]. MAR05561, encoded by SLC7A5. PMID 14770309, 14770310. MetaNetX MNXR105591.
- homoserine [cytosol] <=> homoserine [extracellular]. MAR05441, encoded by SLC43A1. PMID 12930836, 16288981, 911815, 10049700, 10574970, 11389679, 11557028, 11564694, 12824232, 14574404. MetaNetX MNXR100678.
- homoserine [cytosol] + serine [extracellular] <=> homoserine [extracellular] + serine [cytosol]. MAR05510, encoded by SLC7A5. PMID 14770309, 14770310. MetaNetX MNXR105549.
- homoserine [cytosol] + methionine [extracellular] <=> homoserine [extracellular] + methionine [cytosol]. MAR05521, encoded by SLC7A5. PMID 14770309, 14770310. MetaNetX MNXR105559.
- homoserine [cytosol] + tryptophan [extracellular] <=> homoserine [extracellular] + tryptophan [cytosol]. MAR05531, encoded by SLC7A5 or ABCA1. PMID 14770309, 14770310. MetaNetX MNXR105569.
- homoserine [cytosol] + phenylalanine [extracellular] <=> homoserine [extracellular] + phenylalanine [cytosol]. MAR05540, encoded by SLC7A5 or ABCA1. PMID 14770309, 14770310. MetaNetX MNXR105572.
- homoserine [cytosol] + tyrosine [extracellular] <=> homoserine [extracellular] + tyrosine [cytosol]. MAR05548, encoded by SLC7A5. PMID 14770309, 14770310. MetaNetX MNXR105579.
- homoserine [cytosol] + proline [extracellular] <=> homoserine [extracellular] + proline [cytosol]. MAR05566, encoded by SLC7A5. PMID 14770309, 14770310. MetaNetX MNXR105595.
- homoserine [cytosol] + valine [extracellular] <=> homoserine [extracellular] + valine [cytosol]. MAR05573, encoded by SLC7A5. PMID 14770309, 14770310. MetaNetX MNXR105602.
- homoserine [cytosol] + threonine [extracellular] <=> homoserine [extracellular] + threonine [cytosol]. MAR05575, encoded by SLC7A5. PMID 14770309, 14770310. MetaNetX MNXR105604.
- homoserine [cytosol] + isoleucine [extracellular] <=> homoserine [extracellular] + isoleucine [cytosol]. MAR05577, encoded by SLC7A5. PMID 14770309, 14770310. MetaNetX MNXR105606.
- homoserine [extracellular] + Na+ [extracellular] + serine [cytosol] => homoserine [cytosol] + Na+ [cytosol] + serine [extracellular]. MAR05800, encoded by SLC7A6. PMID 14770309, 14770310. MetaNetX MNXR105797.
- homoserine [cytosol] + Na+ [extracellular] + serine [extracellular] => homoserine [extracellular] + Na+ [cytosol] + serine [cytosol]. MAR05645, encoded by SLC7A6 or SLC7A5. PMID 14770309, 14770310. MetaNetX MNXR105657.
- homoserine [extracellular] + methionine [cytosol] + Na+ [extracellular] => homoserine [cytosol] + methionine [extracellular] + Na+ [cytosol]. MAR05801, encoded by SLC7A6. PMID 14770309, 14770310. MetaNetX MNXR105798.
- homoserine [cytosol] + methionine [extracellular] + Na+ [extracellular] => homoserine [extracellular] + methionine [cytosol] + Na+ [cytosol]. MAR05660, encoded by SLC7A6 or SLC7A5. PMID 14770309, 14770310. MetaNetX MNXR105672.
- homoserine [extracellular] + Na+ [extracellular] + tryptophan [cytosol] => homoserine [cytosol] + Na+ [cytosol] + tryptophan [extracellular]. MAR05802, encoded by SLC7A6. PMID 14770309, 14770310. MetaNetX MNXR105799.
- homoserine [cytosol] + Na+ [extracellular] + tryptophan [extracellular] => homoserine [extracellular] + Na+ [cytosol] + tryptophan [cytosol]. MAR05675, encoded by SLC7A6 or SLC7A5. PMID 14770309, 14770310. MetaNetX MNXR105687.
- homoserine [extracellular] + Na+ [extracellular] + phenylalanine [cytosol] => homoserine [cytosol] + Na+ [cytosol] + phenylalanine [extracellular]. MAR05803, encoded by SLC7A6. PMID 14770309, 14770310. MetaNetX MNXR105800.
- homoserine [cytosol] + Na+ [extracellular] + phenylalanine [extracellular] => homoserine [extracellular] + Na+ [cytosol] + phenylalanine [cytosol]. MAR05690, encoded by SLC7A6. PMID 14770309, 14770310. MetaNetX MNXR105702.
- homoserine [extracellular] + Na+ [extracellular] + tyrosine [cytosol] => homoserine [cytosol] + Na+ [cytosol] + tyrosine [extracellular]. MAR05804, encoded by SLC7A6. PMID 14770309, 14770310. MetaNetX MNXR105801.
- homoserine [cytosol] + Na+ [extracellular] + tyrosine [extracellular] => homoserine [extracellular] + Na+ [cytosol] + tyrosine [cytosol]. MAR05705, encoded by SLC7A6. PMID 14770309, 14770310. MetaNetX MNXR105717.
- homoserine [extracellular] + leucine [cytosol] + Na+ [extracellular] => homoserine [cytosol] + leucine [extracellular] + Na+ [cytosol]. MAR05806, encoded by SLC7A6. PMID 14770309, 14770310. MetaNetX MNXR105803.
- homoserine [cytosol] + leucine [extracellular] + Na+ [extracellular] => homoserine [extracellular] + leucine [cytosol] + Na+ [cytosol]. MAR05735, encoded by SLC7A6. PMID 14770309, 14770310. MetaNetX MNXR105742.
- homoserine [extracellular] + Na+ [extracellular] + proline [cytosol] => homoserine [cytosol] + Na+ [cytosol] + proline [extracellular]. MAR05807, encoded by SLC7A6. PMID 14770309, 14770310. MetaNetX MNXR105804.
- homoserine [cytosol] + Na+ [extracellular] + proline [extracellular] => homoserine [extracellular] + Na+ [cytosol] + proline [cytosol]. MAR05750, encoded by SLC7A6. PMID 14770309, 14770310. MetaNetX MNXR105757.
- homoserine [extracellular] + Na+ [extracellular] + valine [cytosol] => homoserine [cytosol] + Na+ [cytosol] + valine [extracellular]. MAR05809, encoded by SLC7A6. PMID 14770309, 14770310. MetaNetX MNXR105806.
- homoserine [cytosol] + Na+ [extracellular] + valine [extracellular] => homoserine [extracellular] + Na+ [cytosol] + valine [cytosol]. MAR05780, encoded by SLC7A6. PMID 14770309, 14770310. MetaNetX MNXR105782.
- homoserine [extracellular] + Na+ [extracellular] + threonine [cytosol] => homoserine [cytosol] + Na+ [cytosol] + threonine [extracellular]. MAR05810, encoded by SLC7A6. PMID 14770309, 14770310. MetaNetX MNXR105807.
- homoserine [cytosol] + Na+ [extracellular] + threonine [extracellular] => homoserine [extracellular] + Na+ [cytosol] + threonine [cytosol]. MAR05795, encoded by SLC7A6. PMID 14770309, 14770310. MetaNetX MNXR105792.
- homoserine [extracellular] + isoleucine [cytosol] + Na+ [extracellular] => homoserine [cytosol] + isoleucine [extracellular] + Na+ [cytosol]. MAR05811, encoded by SLC7A6. PMID 14770309, 14770310. MetaNetX MNXR105808.
- homoserine [cytosol] + isoleucine [extracellular] + Na+ [extracellular] => homoserine [extracellular] + isoleucine [cytosol] + Na+ [cytosol]. MAR05826, encoded by SLC7A6. PMID 14770309, 14770310. MetaNetX MNXR105823.
- homoserine [extracellular] + lysine [cytosol] + Na+ [extracellular] => homoserine [cytosol] + lysine [extracellular] + Na+ [cytosol]. MAR05897, encoded by SLC7A6. PMID 14770309, 14770310. MetaNetX MNXR105893.
- homoserine [cytosol] + lysine [extracellular] => homoserine [extracellular] + lysine [cytosol]. MAR05921, encoded by SLC7A9 and SLC7A6 and SLC3A1. PMID 14770309, 14770310. MetaNetX MNXR105917.
- homoserine [extracellular] + Na+ [extracellular] + ornithine [cytosol] => homoserine [cytosol] + Na+ [cytosol] + ornithine [extracellular]. MAR05899, encoded by SLC7A6. PMID 14770309, 14770310. MetaNetX MNXR105895.
- homoserine [cytosol] + ornithine [extracellular] => homoserine [extracellular] + ornithine [cytosol]. MAR05953, encoded by SLC7A9 and SLC7A6 and SLC3A1. PMID 14770309, 14770310. MetaNetX MNXR105947.
- histidine [cytosol] + homoserine [extracellular] + Na+ [extracellular] => histidine [extracellular] + homoserine [cytosol] + Na+ [cytosol]. MAR05900, encoded by SLC7A6. PMID 14770309, 14770310. MetaNetX MNXR105896.
- histidine [extracellular] + serine [cytosol] => histidine [cytosol] + serine [extracellular]. MAR05958, encoded by SLC7A9 and SLC7A6 and SLC3A1. PMID 14770309, 14770310. MetaNetX MNXR105952.
- histidine [cytosol] + Na+ [extracellular] + serine [extracellular] => histidine [extracellular] + Na+ [cytosol] + serine [cytosol]. MAR05845, encoded by SLC7A6. PMID 14770309, 14770310. MetaNetX MNXR105841.
- histidine [extracellular] + methionine [cytosol] => histidine [cytosol] + methionine [extracellular]. MAR05959, encoded by SLC7A9 and SLC7A6 and SLC3A1. PMID 14770309, 14770310. MetaNetX MNXR105953.
- histidine [cytosol] + methionine [extracellular] + Na+ [extracellular] => histidine [extracellular] + methionine [cytosol] + Na+ [cytosol]. MAR05850, encoded by SLC7A6. PMID 14770309, 14770310. MetaNetX MNXR105846.
- histidine [extracellular] + tryptophan [cytosol] => histidine [cytosol] + tryptophan [extracellular]. MAR05960, encoded by SLC7A9 and SLC7A6 and SLC3A1. PMID 14770309, 14770310. MetaNetX MNXR105954.
- histidine [cytosol] + Na+ [extracellular] + tryptophan [extracellular] => histidine [extracellular] + Na+ [cytosol] + tryptophan [cytosol]. MAR05855, encoded by SLC7A6. PMID 14770309, 14770310. MetaNetX MNXR105851.
- histidine [extracellular] + phenylalanine [cytosol] => histidine [cytosol] + phenylalanine [extracellular]. MAR05961, encoded by SLC7A9 and SLC7A6 and SLC3A1. PMID 14770309, 14770310. MetaNetX MNXR105955.
- histidine [cytosol] + Na+ [extracellular] + phenylalanine [extracellular] => histidine [extracellular] + Na+ [cytosol] + phenylalanine [cytosol]. MAR05860, encoded by SLC7A6. PMID 14770309, 14770310. MetaNetX MNXR105856.
- histidine [extracellular] + tyrosine [cytosol] => histidine [cytosol] + tyrosine [extracellular]. MAR05962, encoded by SLC7A9 and SLC7A6 and SLC3A1. PMID 14770309, 14770310. MetaNetX MNXR105956.
- histidine [cytosol] + Na+ [extracellular] + tyrosine [extracellular] => histidine [extracellular] + Na+ [cytosol] + tyrosine [cytosol]. MAR05865, encoded by SLC7A6. PMID 14770309, 14770310. MetaNetX MNXR105861.
- histidine [extracellular] + leucine [cytosol] => histidine [cytosol] + leucine [extracellular]. MAR05964, encoded by SLC7A9 and SLC7A6 and SLC3A1. PMID 14770309, 14770310. MetaNetX MNXR105958.
- histidine [cytosol] + leucine [extracellular] + Na+ [extracellular] => histidine [extracellular] + leucine [cytosol] + Na+ [cytosol]. MAR05875, encoded by SLC7A6. PMID 14770309, 14770310. MetaNetX MNXR105871.
- histidine [extracellular] + proline [cytosol] => histidine [cytosol] + proline [extracellular]. MAR05965, encoded by SLC7A9 and SLC7A6 and SLC3A1. PMID 14770309, 14770310. MetaNetX MNXR105959.
- histidine [cytosol] + Na+ [extracellular] + proline [extracellular] => histidine [extracellular] + Na+ [cytosol] + proline [cytosol]. MAR05880, encoded by SLC7A6. PMID 14770309, 14770310. MetaNetX MNXR105876.
- histidine [extracellular] + valine [cytosol] => histidine [cytosol] + valine [extracellular]. MAR05967, encoded by SLC7A9 and SLC7A6 and SLC3A1. PMID 14770309, 14770310. MetaNetX MNXR105961.
- histidine [cytosol] + Na+ [extracellular] + valine [extracellular] => histidine [extracellular] + Na+ [cytosol] + valine [cytosol]. MAR05890, encoded by SLC7A6. PMID 14770309, 14770310. MetaNetX MNXR105886.
- histidine [extracellular] + threonine [cytosol] => histidine [cytosol] + threonine [extracellular]. MAR05968, encoded by SLC7A9 and SLC7A6 and SLC3A1. PMID 14770309, 14770310. MetaNetX MNXR105962.
- histidine [cytosol] + Na+ [extracellular] + threonine [extracellular] => histidine [extracellular] + Na+ [cytosol] + threonine [cytosol]. MAR05895, encoded by SLC7A6. PMID 14770309, 14770310. MetaNetX MNXR105891.
- histidine [extracellular] + homoserine [cytosol] => histidine [cytosol] + homoserine [extracellular]. MAR05969, encoded by SLC7A9 and SLC7A6 and SLC3A1. PMID 14770309, 14770310. MetaNetX MNXR105963.
- histidine [cytosol] + isoleucine [extracellular] + Na+ [extracellular] => histidine [extracellular] + isoleucine [cytosol] + Na+ [cytosol]. MAR05905, encoded by SLC7A6. PMID 14770309, 14770310. MetaNetX MNXR105901.
- histidine [extracellular] + isoleucine [cytosol] => histidine [cytosol] + isoleucine [extracellular]. MAR05970, encoded by SLC7A9 and SLC7A6 and SLC3A1. PMID 14770309, 14770310. MetaNetX MNXR105964.
- H+ [cytosol] + histidine [cytosol] + lysine [mitochondria] => H+ [mitochondria] + histidine [mitochondria] + lysine [cytosol]. MAR06303, encoded by SLC25A2. PMID 14598172. MetaNetX MNXR106277.
- histidine [mitochondria] + lysine [cytosol] + H+ [inner mitochondria] => H+ [mitochondria] + histidine [cytosol] + lysine [mitochondria]. MAR06304, encoded by SLC25A2. PMID 14598172. MetaNetX MNXR106285.
- H+ [cytosol] + histidine [cytosol] + ornithine [mitochondria] => H+ [mitochondria] + histidine [mitochondria] + ornithine [cytosol]. MAR06313, encoded by SLC25A15 or SLC25A2. PMID 14598172. MetaNetX MNXR106284.
- histidine [mitochondria] + ornithine [cytosol] + H+ [inner mitochondria] => H+ [mitochondria] + histidine [cytosol] + ornithine [mitochondria]. MAR06314, encoded by SLC25A15 or SLC25A2. PMID 14598172. MetaNetX MNXR106287.
- citrulline [mitochondria] + histidine [cytosol] + H+ [inner mitochondria] => citrulline [cytosol] + H+ [mitochondria] + histidine [mitochondria]. MAR06316, encoded by SLC25A2. PMID 14598172. MetaNetX MNXR106291.
- citrulline [cytosol] + H+ [cytosol] + lysine [mitochondria] => citrulline [mitochondria] + H+ [mitochondria] + lysine [cytosol]. MAR06305, encoded by SLC25A2. PMID 14598172. MetaNetX MNXR106278.
- citrulline [mitochondria] + lysine [cytosol] + H+ [inner mitochondria] => citrulline [cytosol] + H+ [mitochondria] + lysine [mitochondria]. MAR06306, encoded by SLC25A2. PMID 14598172. MetaNetX MNXR106289.
- citrulline [cytosol] + histidine [mitochondria] + H+ [inner mitochondria] => citrulline [mitochondria] + H+ [mitochondria] + histidine [cytosol]. MAR06315, encoded by SLC25A2. PMID 14598172. MetaNetX MNXR106288.
- citrulline [mitochondria] + ornithine [cytosol] + H+ [inner mitochondria] => citrulline [cytosol] + H+ [mitochondria] + ornithine [mitochondria]. MAR06317, encoded by SLC25A15 or SLC25A2. PMID 14598172.
- citrulline [cytosol] + H+ [cytosol] + ornithine [mitochondria] => citrulline [mitochondria] + H+ [mitochondria] + ornithine [cytosol]. MAR06318, encoded by SLC25A15 or SLC25A2. PMID 14598172.

Subsystem: Transport reactions